One subsystem of GCF_020709335.1 (pascalaldo/bigg_models_data), a genome-scale metabolic model of an organism or community that the file does not name: 11 reactions and 9 genes.
The model file names no subsystems; reactions are grouped by the subsystem or pathway that their identifiers have in BiGG, VMH, KEGG or MetaCyc, so a group may be only a fragment of its pathway.

- 2 Phosphatidylglycerol (dihexadecanoyl, n-C16:0) <-> Cardiolipin (tetrahexadecanoyl, n-C16:0) + Glycerol in the cytosol. Cardiolipin synthase (n-C16:0), encoded by CLOINNGCF_020709335_06745.
- CDP-1,2-dihexadecanoylglycerol + Phosphatidylglycerol (dihexadecanoyl, n-C16:0) <-> Cardiolipin (tetrahexadecanoyl, n-C16:0) + CMP + H+ in the cytosol. CLS, no gene assigned.
- 1,2-Diacyl-sn-glycerol (dihexadecanoyl, n-C16:0) + ATP -> ADP + H+ + 1,2-dihexadecanoyl-sn-glycerol 3-phosphate in the cytosol. Diacylglycerol kinase (n-C16:0) (EC 2.7.1.107), encoded by CLOINNGCF_020709335_16290.
- CTP + H+ + 1,2-dihexadecanoyl-sn-glycerol 3-phosphate -> CDP-1,2-dihexadecanoylglycerol + Diphosphate in the cytosol. CDP-diacylglycerol synthetase (n-C16:0) (EC 2.7.7.41), encoded by CLOINNGCF_020709335_08695 or CLOINNGCF_020709335_17045.
- CDP-1,2-dihexadecanoylglycerol + Glycerol 3-phosphate -> CMP + H+ + Phosphatidylglycerophosphate (dihexadecanoyl, n-C16:0) in the cytosol. Phosphatidylglycerol synthase (n-C16:0) (EC 2.7.8.5), encoded by CLOINNGCF_020709335_14290.
- Dihydroxyacetone phosphate + H+ + NADH <-> Glycerol 3-phosphate + NAD+ in the cytosol. Glycerol 3 phosphate dehydrogenase  NAD (EC 1.1.1.8, 1.1.1.94), encoded by CLOINNGCF_020709335_04495 or CLOINNGCF_020709335_09475 or CLOINNGCF_020709335_16435.
- H2O + Phosphatidylglycerophosphate (dihexadecanoyl, n-C16:0) -> Phosphatidylglycerol (dihexadecanoyl, n-C16:0) + Phosphate in the periplasm. Phosphatidylglycerol phosphate phosphatase (periplasm, n-C16:0) (EC 3.1.3.27), no gene assigned.
- 2 Phosphatidylglycerol (dihexadecanoyl, n-C16:0) <-> Cardiolipin (tetrahexadecanoyl, n-C16:0) + Glycerol in the periplasm. Cardiolipin synthase (periplasmic, n-C16:0), no gene assigned.
- Cardiolipin (tetrahexadecanoyl, n-C16:0) + H2O -> H+ + 1,2-dihexadecanoyl-sn-glycerol 3-phosphate + Phosphatidylglycerol (dihexadecanoyl, n-C16:0) in the periplasm. Cardiolipin hydrolase (periplasm, n-C16:0), no gene assigned.
- H2O + 1,2-dihexadecanoyl-sn-glycerol 3-phosphate -> 1,2-Diacyl-sn-glycerol (dihexadecanoyl, n-C16:0) + Phosphate in the periplasm. Phosphatidate phosphatase (periplasmic, n-C16:0) (EC 3.1.3.4), no gene assigned.
- 5 H+ + 3 NADH + Sulfite -> 3 H2O + Hydrogen sulfide + 3 NAD+ in the cytosol. Sulfite reductase, encoded by CLOINNGCF_020709335_13535.

Subsystem: Glycerophospholipid metabolism